blankName (saracardoso/Metabolic_Models): Fatty acid oxidation (part 3 of 3)
Organism: Homo sapiens
455 reactions and 65 genes.

- (5Z,8Z,11Z,14Z,17Z)-eicosapentaenoyl-CoA + H+ + malonyl-CoA → CO2 + CoA + 3-oxo-docosa-7,10,13,16,19-all-cis-pentaenoyl-CoA in the endoplasmic reticulum. RE3120R (EC 1.2.1.48), encoded by ELOVL5 or ELOVL1 or ELOVL6 or ELOVL2. PMID 10970790.
- H+ + NADPH + 3-oxo-docosa-7,10,13,16,19-all-cis-pentaenoyl-CoA ⇌ NADP+ + 3(S)-hydroxy-docosa-7,10,13,16,19-all-cis-pentaenoyl-CoA in the endoplasmic reticulum. RE3121R (EC 6.2.1.24), encoded by ELOVL1. PMID 10970790.
- 3(S)-hydroxy-docosa-7,10,13,16,19-all-cis-pentaenoyl-CoA ⇌ H2O + 2-trans-7,10,13,16,19-all-cis-docosahexaenoyl-CoA in the endoplasmic reticulum. RE3122R (EC 1.2.1.48), encoded by ELOVL1. PMID 10970790.
- H+ + NADPH + 2-trans-7,10,13,16,19-all-cis-docosahexaenoyl-CoA ⇌ (7Z,10Z,13Z,16Z,19Z)-docosapentaenoyl-CoA + NADP+ in the endoplasmic reticulum. RE3119R (EC 1.14.11.18), encoded by ELOVL1. PMID 10970790.
- (4Z,7Z,10Z,13Z,16Z,19Z)-docosahexaenoyl-CoA + 3 H+ + NADPH ⇌ (7Z,10Z,13Z,16Z)-docosatetraenoyl-CoA + NADP+ in the cytosol. RE3147C, no gene assigned. PMID 10970790.
- (7Z,10Z,13Z,16Z)-docosatetraenoyl-CoA + malonyl-CoA → 3-oxo-tetracosa-9,12,15,18,21-all-cis-pentaenoyl-CoA + CO2 + CoA + H+ in the cytosol. RE3148C, encoded by ELOVL5 or ELOVL4 or ELOVL6 or ELOVL2. PMID 10970790.
- (4Z,7Z,10Z,13Z,16Z,19Z)-docosahexaenoyl-CoA + 3 H+ + NADPH ⇌ (7Z,10Z,13Z,16Z)-docosatetraenoyl-CoA + NADP+ in the endoplasmic reticulum. RE3147R, encoded by ELOVL1. PMID 10970790.
- H+ + linoleoyl-CoA + malonyl-CoA → CO2 + CoA + 3-oxoeicosa-cis,cis-11,14-dienoyl-CoA in the endoplasmic reticulum. RE3161R, encoded by ELOVL5 or ELOVL1 or ELOVL6 or ELOVL2. PMID 10970790.
- H+ + NADPH + 3-oxoeicosa-cis,cis-11,14-dienoyl-CoA ⇌ NADP+ + (3S)-hydroxy-eicosa-cis,cis-11,14-dienoyl-CoA in the endoplasmic reticulum. RE3162R, encoded by ELOVL1. PMID 10970790.
- (3S)-hydroxy-eicosa-cis,cis-11,14-dienoyl-CoA ⇌ H2O + trans,cis,cis-2,11,14-eicosatrienoyl-CoA in the endoplasmic reticulum. RE3163R, encoded by ELOVL1. PMID 10970790.
- H+ + NADPH + trans,cis,cis-2,11,14-eicosatrienoyl-CoA ⇌ (11Z,14Z)-eicosadienoyl-CoA + NADP+ in the endoplasmic reticulum. RE3164R, encoded by ELOVL1. PMID 10970790.
- dihomo-gamma-linolenoyl-CoA + H+ + malonyl-CoA → CO2 + CoA + 3-oxo-docosa-cis,cis,cis-10,13,16-trienoyl-CoA in the endoplasmic reticulum. RE3165R, encoded by ELOVL5 or ELOVL1 or ELOVL6 or ELOVL2. PMID 10970790.
- H+ + NADPH + 3-oxo-docosa-cis,cis,cis-10,13,16-trienoyl-CoA ⇌ NADP+ + 3(S)-hydroxy-10,13,16-all-cis-docosatrienoyl-CoA in the endoplasmic reticulum. RE3166R (EC 6.2.1.3), encoded by ELOVL1. PMID 10970790.
- 3(S)-hydroxy-10,13,16-all-cis-docosatrienoyl-CoA ⇌ H2O + trans,cis,cis,cis-2,10,13,16-docosatetraenoyl-CoA in the endoplasmic reticulum. RE3167R (EC 1.3.1.70), encoded by ELOVL1. PMID 10970790.
- H+ + NADPH + trans,cis,cis,cis-2,10,13,16-docosatetraenoyl-CoA ⇌ 10,13,16-docosatrienoyl-CoA + NADP+ in the endoplasmic reticulum. RE3168R (EC 2.3.1.16), encoded by ELOVL1. PMID 10970790.
- tiglyl-CoA [mitochondria] ⇌ tiglyl-CoA [cytosol]. Transport of 2-Methylcrotonoyl Coenzyme A into Cytosol, encoded by DBI. PMID 20511713, 11859412, 16908521, 8001684.
- (R)-3-hydroxybutanoyl-CoA [mitochondria] ⇌ (R)-3-hydroxybutanoyl-CoA [cytosol]. Transport of (R)-3-Hydroxybutanoyl Coenzyme A into Cytosol, encoded by DBI. PMID 20511713, 11859412, 16908521, 8001684.
- Decenoyl Carnitine [cytosol] → Decenoyl Carnitine [extracellular]. Transport of Decenoyl Carnitine into Extra Cellular Space, no gene assigned. PMID 19720082. Closed in the default model.
- O-butanoylcarnitine [cytosol] → O-butanoylcarnitine [extracellular]. Transport of Butyryl Carnitine into the Extra Cellular Space (EC 1.1.1.62), no gene assigned. PMID 19720082. Closed in the default model.
- Octenoyl Carnitine [cytosol] → Octenoyl Carnitine [extracellular]. Transport of Octenoyl Carnitine into the Extra Cellular Space, no gene assigned. PMID 12828998. Closed in the default model.
- L-octanoylcarnitine [cytosol] → L-octanoylcarnitine [extracellular]. Transport of Octanoyl Carnitine into the Extra Cellular Space, no gene assigned. PMID 19720082. Closed in the default model.
- decanoic acid [cytosol] ⇌ decanoic acid [endoplasmic reticulum]. Transport of Decanoate (N-C10:0) into the E.R. by Diffusion, no gene assigned. PMID 20086080, 16829065, 19801636, 10446294.
- H+ + NADPH + O2 + decanoic acid → H2O + NADP+ + W-Hydroxydecanoicacid in the endoplasmic reticulum. Fatty Acid Omega Oxidation (Mc10->W-Ohmc10), Endoplasmatic Reticulum, encoded by CYP4F2 and CYP4F3.
- W-Hydroxydecanoicacid [endoplasmic reticulum] ⇌ W-Hydroxydecanoicacid [cytosol]. Transport of W-Hydroxydecanoic Acid by Diffusion, no gene assigned. PMID 10331655, 11478366.
- H2O + 2 NAD+ + W-Hydroxydecanoicacid → 3 H+ + 2 NADH + Sebacicacid in the cytosol. Fatty Acid Omega Oxidation (W-Ohmc10->Dc10), encoded by ALDH3A2 and ADH5.
- ATP + CoA + Sebacicacid → AMP + PPi + Sebacoyl Coenzyme A in the cytosol. Activation of Sebacic Acidd, no gene assigned. PMID 16103133. Closed in the default model.
- Sebacicacid [peroxisome] ⇌ Sebacicacid [cytosol]. Transport of Sebacic Acid into Cytosol (Diffusion), no gene assigned. PMID 20086080, 16829065, 19801636, 10446294.
- Dodecenoyl Carnitine [cytosol] → Dodecenoyl Carnitine [extracellular]. Transport of Dodecenoyl Carnitine into Extra Cellular Space, no gene assigned. PMID 20026021. Closed in the default model.
- Decadienoyl Carnitine [cytosol] → Decadienoyl Carnitine [extracellular]. Transport of Decadienoyl Carnitine into the Extra Cellular Space, no gene assigned. PMID 21215187. Closed in the default model.
- ATP [cytosol] + cis-erucic acid [extracellular] + CoA [cytosol] → AMP [cytosol] + PPi [cytosol] + 13-Docosenoyl Coenzyme A [cytosol]. Absorption Or Uptake of 13-Docosenoic Acid into Cells, encoded by SLC27A5 or SLC27A6 or SLC27A1 or SLC27A2 or SLC27A3 or SLC27A4. PMID 16868315, 17901542, 16357361, 17495600.
- behenic acid [cytosol] ⇌ behenic acid [endoplasmic reticulum]. Transport of Docosanoic Acid by Diffusion, no gene assigned. PMID 10331655, 11478365.
- behenic acid + 2 H+ + 3 NADPH + 3 O2 → 4 H2O + 3 NADP+ + Docosanedioicacid in the endoplasmic reticulum. Fatty Acid Omega Oxidation by Hydroxylases (C22->C22Dc), Endoplasmatic Reticulum, encoded by CYP4F2 and CYP4F3. PMID 15716582, 19783438. Closed in the default model.
- Docosanedioicacid [endoplasmic reticulum] → Docosanedioicacid [cytosol]. Transport of Docosanedioic Acid by Diffusion, no gene assigned. PMID 10331655, 11478366. Closed in the default model.
- Docosanedioicacid [cytosol] ⇌ Docosanedioicacid [extracellular]. Excretion of Docosanedioic Acid, no gene assigned. PMID 15716582.
- behenic acid + NADPH + O2 → H2O + NADP+ + W-Hydroxydocosanoicacid in the endoplasmic reticulum. Fatty Acid Omega Oxidation (C22->W-Ohc22), Endoplasmatic Reticulum, encoded by CYP4F2 and CYP4F3. PMID 15716582, 19783438.
- W-Hydroxydocosanoicacid [endoplasmic reticulum] ⇌ W-Hydroxydocosanoicacid [cytosol]. Transport of W-Hydroxydocosanoic Acid by Diffusion, no gene assigned. PMID 10331655, 11478366.
- H2O + 2 NAD+ + W-Hydroxydocosanoicacid → 2 H+ + 2 NADH + Docosanedioicacid in the cytosol. Fatty Acid Omega Oxidation (W-Ohc22->C22Dc), encoded by ALDH3A2 and ADH5. PMID 15716582.
- (2E)-decenoyl-CoA + CoA + H2O + NAD+ → acetyl-CoA + H+ + NADH + octanoyl-CoA in the peroxisome. Fatty Acid Beta Oxidation (C10:1->C8:0), Peroxisomal, encoded by ACAA1 and EHHADH and HSD17B4. PMID 20558530.
- (2E)-dodecenoyl-CoA + CoA + H2O + NAD+ → acetyl-CoA + decanoyl-CoA + H+ + NADH in the peroxisome. Fatty Acid Beta Xoidation (C12:1->C10), Peroxisomal, encoded by ACAA1 and EHHADH and HSD17B4. PMID 10709653, 11296696, 11330072, 16766224.
- 2-hydroxyphytanoyl-CoA + H2O + NADP+ → formyl-CoA + 2 H+ + NADPH + pristanic acid in the peroxisome. Fatty Acid Alpha Oxidation (2-Hydroxyphytanoyl Coenzyme A) (NADP), Peroxisomal, encoded by ALDH3A2 and HACL1. PMID 11356164, 8144536.
- 2-hydroxyphytanoyl-CoA + H2O + NAD+ → formyl-CoA + 2 H+ + NADH + pristanic acid in the peroxisome. Fatty Acid Alpha Oxidation (2-Hydroxyphytanoyl Coenzyme A) (NAD), Peroxisomal, encoded by ALDH3A2 and HACL1. PMID 11591435. Closed in the default model.
- H+ + NADPH + O2 + palmitate → H2O + NADP+ + 16-hydroxyhexadecanoic acid in the endoplasmic reticulum. Fatty Acid Omega Oxidation (C16->W-Ohc16), Endoplasmatic Reticulum, encoded by CYP4F2 and CYP4F3. PMID 4703570, 9827430, 15060085. Closed in the default model.
- 16-hydroxyhexadecanoic acid [endoplasmic reticulum] → 16-hydroxyhexadecanoic acid [cytosol]. Transport of W-Hydroxypalmitic Acid by Diffusion, no gene assigned. PMID 10331655, 11478366. Closed in the default model.
- 16-hydroxyhexadecanoic acid + H2O + 2 NAD+ → 3 H+ + 2 NADH + Hexadecanediocacid in the cytosol. Fatty Acid Omega Oxidation (W-Ohc16->C16Dc), encoded by ALDH3A2 and ADH5. PMID 15060085, 4062873.
- Hexadecanediocacid [cytosol] ⇌ Hexadecanediocacid [endoplasmic reticulum]. Transport of Hexadecanedioc Acid by Diffusion, no gene assigned. PMID 10331655, 11478366.
- ATP + CoA + Hexadecanediocacid → AMP + PPi + Hexadecanedioyl Coenzyme A in the endoplasmic reticulum. Fatty Acid Activation (C16Dc), Endoplasmatic Reticulum, encoded by ACSL5. PMID 15060085, 4062873.
- Hexadecanedioyl Coenzyme A [endoplasmic reticulum] ⇌ Hexadecanedioyl Coenzyme A [cytosol]. Transport of Hexadecanedioyl Coa, encoded by DBI. PMID 20511713, 11859412, 16908521, 8001684.
- Hexadecanedioyl Coenzyme A [endoplasmic reticulum] → Hexadecanedioyl Coenzyme A [peroxisome]. Transport of Hexadecanedioyl Coa, encoded by DBI. PMID 20511713, 11859412, 16908521, 8001684.
- CoA + H2O + NAD+ + O2 + Hexadecanedioyl Coenzyme A → acetyl-CoA + H+ + H2O2 + NADH + Tetradecanedioyl Coenzyme A in the peroxisome. Fatty Acid Beta Oxidation (C16Dc->C14Dc), Peroxisomal, encoded by ACAA1 and EHHADH and HSD17B4 and ACOX1. PMID 15060085, 9827430.
- CoA + H2O + NAD+ + O2 + Tetradecanedioyl Coenzyme A → acetyl-CoA + H+ + H2O2 + NADH + Dodecanedioyl Coenzyme A in the peroxisome. Fatty Acid Beta Oxidation (C14Dc->C12Dc), Peroxisomal, encoded by ACAA1 and EHHADH and HSD17B4 and ACOX1. PMID 15060085, 9827430, 12651823.
- H2O + Dodecanedioyl Coenzyme A → CoA + H+ + Dodecanedioic Acid in the peroxisome. Thioesterification of Dodecanedioyl Coenzyme A for Release into Cytosol, encoded by ACOT8. PMID 15007068, 18538142, 16141203.
- Dodecanedioic Acid [peroxisome] ⇌ Dodecanedioic Acid [cytosol]. Transport of Dodecanedioic Acid by Diffusion, no gene assigned. PMID 20086080, 16829065, 19801636, 10446294.
- ATP + CoA + Dodecanedioic Acid → AMP + PPi + Dodecanedioyl Coenzyme A in the cytosol. Activation of Dodecanedioic Acid, no gene assigned. PMID 16103133. Closed in the default model.
- CoA + H2O + NAD+ + O2 + Dodecanedioyl Coenzyme A → acetyl-CoA + H+ + H2O2 + NADH + Sebacoyl Coenzyme A in the peroxisome. Fatty Acid Beta Oxidation (C12Dc->C10Dc), Peroxisomal, encoded by ACAA1 and EHHADH and HSD17B4 and ACOX1. PMID 15060085, 9827430, 20543534.
- CoA + H2O + NAD+ + O2 + Sebacoyl Coenzyme A → acetyl-CoA + H+ + H2O2 + NADH + Suberyl Coenzyme A in the peroxisome. Fatty Acid Beta Oxidation (C10Dc->C8Dc), encoded by ACAA1 and EHHADH and HSD17B4 and ACOX1. PMID 15060085, 9827430.
- CoA + H2O + NAD+ + O2 + Suberyl Coenzyme A → acetyl-CoA + H+ + H2O2 + NADH + Adipoyl Coenzyme A in the peroxisome. Fatty Acid Beta Oxidation (C8Dc->C6Dc), Peroxisomal, encoded by ACAA1 and EHHADH and HSD17B4 and ACOX1. PMID 15060085, 9827430.
- L-carnitine + Adipoyl Coenzyme A ⇌ CoA + Adipoyl Carnitine in the peroxisome. Production of Adipoyl Carnitine, encoded by CROT. PMID 15060085, 18264800, 20560540.
- H2O + Adipoyl Coenzyme A → CoA + H+ + Adipic Acid in the peroxisome. Thioesterification of Adipoyl Coenzyme A for Release into Cytosol, encoded by ACOT8. PMID 15007068, 18538142, 16141203.
- Adipic Acid [peroxisome] ⇌ Adipic Acid [cytosol]. Transport into Cytosol (Diffusion), no gene assigned. PMID 20086080, 16829065, 19801636, 10446294.
- ATP + CoA + Adipic Acid → AMP + PPi + Adipoyl Coenzyme A in the cytosol. Activation of Adipic Acid for Formation of Adipoyl Carnitine, no gene assigned. PMID 16103133. Closed in the default model.
- CoA + H2O + NAD+ + O2 + Adipoyl Coenzyme A → acetyl-CoA + H+ + H2O2 + NADH + succinyl-CoA in the peroxisome. Fatty Acid Beta Oxidation (C6Dc->C4Dc), Peroxisomal, encoded by ACAA1 and EHHADH and HSD17B4 and ACOX1. PMID 15060085, 9827430.
- L-carnitine + succinyl-CoA ⇌ CoA + Succinyl Carnitine in the peroxisome. Production of Succinyl Carnitine, encoded by CROT. PMID 15060085, 18264800, 20560540.
- H2O + succinyl-CoA → CoA + H+ + succinate in the peroxisome. Thioesterification of Succinyl Coenzyme A for Release into Cytosol, encoded by ACOT8 or ACOT4. PMID 15007068, 18538142, 16141203.
- H2O + O2 + Adipoyl Coenzyme A → H2O2 + 3-Hydroxy-Adipoyl Coenzyme A in the peroxisome. Formation of 3-Hydroxy-Adipoyl Coa (EC 1.3.3.6, 4.2.1.17), encoded by (EHHADH and ACOX1) or (ECH1 and ACOX1). PMID 2739576.
- H2O + 3-Hydroxy-Adipoyl Coenzyme A → CoA + H+ + 3-Hydroxy-Adipate in the peroxisome. Formation of 3-Hydroxy-Adipate, no gene assigned. PMID 2739576.
- H2O + Suberyl Coenzyme A → CoA + H+ + Suberic Acid in the peroxisome. Thioesterification of Suberyl Coenzyme A for Release into Cytosol, encoded by ACOT8. PMID 15007068, 18538142, 16141203.
- Suberic Acid [peroxisome] ⇌ Suberic Acid [cytosol]. Transport of Suberic Acid into Cytosol (Diffusion), no gene assigned. PMID 20086080, 16829065, 19801636, 10446294.
- ATP + CoA + Suberic Acid → AMP + PPi + Suberyl Coenzyme A in the cytosol. Activation of Suberic Acid for Formation of Suberyl Carnitine, no gene assigned. PMID 16103133. Closed in the default model.
- L-carnitine + Suberyl Coenzyme A ⇌ CoA + Suberyl Carnitine in the peroxisome. Production of Suberyl Carnitine, encoded by CROT. PMID 15060085, 18264800, 20560540.
- H2O + O2 + Suberyl Coenzyme A → H2O2 + 3-Hydoxy-Suberyl Coenzyme A in the peroxisome. Formation of 3-Hydoxy-Suberyl Coa (EC 1.3.3.6, 4.2.1.17), encoded by (EHHADH and ACOX1) or (ECH1 and ACOX1).
- H2O + 3-Hydoxy-Suberyl Coenzyme A → CoA + H+ + 3-Hydoxy-Suberic Acid in the peroxisome. Formation of 3-Hydoxy-Suberic Acid, no gene assigned.
- L-carnitine + Sebacoyl Coenzyme A ⇌ CoA + Sebacoyl Carnitine in the peroxisome. Production of Sebacoyl Carnitine, encoded by CROT. PMID 15060085, 18264800, 20560540.
- H2O + Sebacoyl Coenzyme A → CoA + H+ + Sebacicacid in the peroxisome. Thioesterification of Sebacoylcoa for Release into Cytosol, encoded by ACOT8. PMID 15007068, 18538142, 16141203.
- H2O + O2 + Sebacoyl Coenzyme A → H2O2 + 3-Hydroxy-Sebacoyl Coenzyme A in the peroxisome. Formation of 3-Hydroxy-Sebacoyl Coa (EC 1.3.3.6, 4.2.1.17), encoded by (EHHADH and ACOX1) or (ECH1 and ACOX1). PMID 8295400, 14708889, 1444166.
- H2O + 3-Hydroxy-Sebacoyl Coenzyme A → CoA + H+ + 3-Hydroxy-Sebacic Acid in the peroxisome. Formation of 3-Hydroxy-Sebacic Acid, no gene assigned. PMID 8295400, 14708889, 1444166.
- L-carnitine + Dodecanedioyl Coenzyme A ⇌ CoA + Dodecanedioyl Carnitine in the peroxisome. Production of Dodecanedioyl Carnitine, encoded by CROT. PMID 15060085, 18264800, 20560540.
- CoA + FAD + H2O + heptadecanoyl-CoA + NAD+ → acetyl-CoA + FADH2 + H+ + NADH + pentadecanoyl-CoA in the mitochondria. Fatty Acid Beta Oxidation (C17->C15), Mitochondrial, encoded by ACADVL and HADHA and HADHB. PMID 18391478.
- 6 CoA + 6 FAD + 6 H2O + 6 NAD+ + pentadecanoyl-CoA → 6 acetyl-CoA + 6 FADH2 + 6 H+ + 6 NADH + propanoyl-CoA in the mitochondria. Beta Oxidation of Long Chain Fatty Acid (Odd Chain) (EC 1.3.99.3), encoded by ACADM or ACADS. PMID 2565344.
- CoA + FAD + H2O + NAD+ + pentadecanoyl-CoA → acetyl-CoA + FADH2 + H+ + NADH + Tridecanoyl Coenzyme A in the mitochondria. Fatty Acid Beta Oxidation (C15->C13), Mitochondrial, encoded by ACADVL and HADHA and HADHB. PMID 18391478.
- CoA + FAD + H2O + NAD+ + Tridecanoyl Coenzyme A → acetyl-CoA + FADH2 + H+ + NADH + Undecanoyl Coenzyme A in the mitochondria. Fatty Acid Beta Oxidation (C13->C11), Mitochondrial, encoded by ACADVL and HADHA and HADHB. PMID 18391478.
- CoA + FAD + H2O + NAD+ + Undecanoyl Coenzyme A → acetyl-CoA + FADH2 + H+ + NADH + Nonanoyl Coenzyme A in the mitochondria. Fatty Acid Beta Oxidation (C11->C9), Mitochondrial, encoded by ACADM and ECHS1 and HADH and ACAA2. PMID 18391478.
- CoA + FAD + H2O + NAD+ + Nonanoyl Coenzyme A → acetyl-CoA + FADH2 + H+ + NADH + Heptanoyl Coenzyme A in the mitochondria. Fatty Acid Beta Oxidation (C9->C7), Mitochondrial, encoded by ACADM and ECHS1 and HADH and ACAA2. PMID 18391478.
- CoA + FAD + H2O + NAD+ + Heptanoyl Coenzyme A → acetyl-CoA + FADH2 + H+ + NADH + Pentanoyl Coenzyme A in the mitochondria. Fatty Acid Beta Oxidation (C7->C5), Mitochondrial, encoded by ACADM and ECHS1 and HADH and ACAA2. PMID 18391478.
- CoA + FAD + H2O + NAD+ + Pentanoyl Coenzyme A → acetyl-CoA + FADH2 + H+ + NADH + propanoyl-CoA in the mitochondria. Fatty Acid Beta Oxidation (C5->C3), Mitochondrial, encoded by ACADS and ECHS1 and HADH and ACAA2. PMID 10200137.
- CoA + FAD + H2O + linoleoyl-CoA + NAD+ → acetyl-CoA + FADH2 + H+ + NADH + 7,10-Hexadecadienoyl Coenzyme A in the mitochondria. Fatty Acid Beta Oxidation (C18:2->C16:2), Mitochondrial, encoded by ACADVL and HADHA and HADHB.
- CoA + FAD + H2O + NAD+ + 7,10-Hexadecadienoyl Coenzyme A → acetyl-CoA + FADH2 + H+ + NADH + 5,8-Tetradecadienoyl Coenzyme A in the mitochondria. Fatty Acid Beta Oxidation (C16:2->C14:2), Mitochondrial, encoded by ACADVL and HADHA and HADHB. PMID 20195903, 20490924, 17143551.
- FAD + H2O + linoleoyl-CoA → FADH2 + 3-Hydroxyoctadecadienoyl Coenzyme A in the mitochondria. Fatty Acid Beta Oxidation (C18:2->C18:2Oh), Mitochondrial, encoded by ACADVL and HADHA. PMID 9510849.
- 3-Hydroxyoctadecadienoyl Coenzyme A [mitochondria] ⇌ 3-Hydroxyoctadecadienoyl Coenzyme A [cytosol]. Transport of 3-Hydroxyoctadecadienoyl Coenzyme A from Mitochondria into Cytosol, encoded by DBI. PMID 20511713, 11859412, 16908521, 8001684.
- (4Z,7Z,10Z,13Z,16Z)-docosapentaenoyl-CoA + FAD → FADH2 + 2,4,7,10,13,16-Docosahexenoyl Coenzyme A in the mitochondria. Fatty Acid Beta Oxidation (C22:5->C22:6), Mitochondrial, encoded by ACADVL. PMID 17374501.
- H+ + NADPH + 2,4,7,10,13,16-Docosahexenoyl Coenzyme A → NADP+ + 3,7,10,13,16-Docosapentenoyl Coenzyme A in the mitochondria. Fatty Acid Beta Oxidation (C22:6->C22:5), Mitochondrial, encoded by DECR1. PMID 7818482.
- 3,7,10,13,16-Docosapentenoyl Coenzyme A → 2,7,10,13,16-Docosapentenoyl Coenzyme A in the mitochondria. Isomerization (C22:5), Mitochondrial, encoded by ECI1. PMID 15351645.
- CoA + H2O + NAD+ + 2,7,10,13,16-Docosapentenoyl Coenzyme A → acetyl-CoA + H+ + NADH + 5,8,11,14-Eicosatetraenoyl Coenzyme A in the mitochondria. Fatty Acid Beta Oxidation (C22:5->C20:4), Mitochondrial, encoded by HADHA and HADHB. PMID 20195903, 20490924, 17143551.
- CoA + FAD + H2O + NAD+ + 5,8,11,14-Eicosatetraenoyl Coenzyme A → acetyl-CoA + FADH2 + H+ + NADH + 3,6,9,12-Octadecatetraenoyl Coenzyme A in the mitochondria. Fatty Acid Beta Oxidation (C20:4->C18:4), Mitochondrial, encoded by ACADVL and HADHA and HADHB. PMID 20195903, 20490924, 17143551.
- 3,6,9,12-Octadecatetraenoyl Coenzyme A → 2,6,9,12-Octadecatetraenoyl Coenzyme A in the mitochondria. Isomerization of (C18:4), Mitochondrial, encoded by ECI1. PMID 15351645.
- CoA + H2O + NAD+ + 2,6,9,12-Octadecatetraenoyl Coenzyme A → acetyl-CoA + H+ + NADH + 4,7,10-Hexadecatrienoyl Coenzyme A in the mitochondria. Fatty Acid Beta Oxidation (C18:4->C16:3), Mitochondrial, encoded by HADHA and HADHB. PMID 20195903, 20490924, 17143551.
- (4Z,7Z,10Z,13Z,16Z,19Z)-docosahexaenoyl-CoA + FAD → FADH2 + 2,4,7,10,13,16,19-Docosaheptenoyl Coenzyme A in the mitochondria. Fatty Acid Beta Oxidation (C22:6->C22:7), Mitochondrial, encoded by ACADVL. PMID 17374501.
- H+ + NADPH + 2,4,7,10,13,16,19-Docosaheptenoyl Coenzyme A → NADP+ + 3,7,10,13,16,19-Docosahexenoyl Coenzyme A in the mitochondria. Fatty Acid Beta Oxidation (C22:7->C22:6), Mitochondrial, encoded by DECR1. PMID 7818482.
- 3,7,10,13,16,19-Docosahexenoyl Coenzyme A → 2,7,10,13,16,19-Docosahexenoyl Coenzyme A in the mitochondria. Isomerization (C22:6), Mitochondrial, encoded by ECI1. PMID 15351645.
- CoA + H2O + NAD+ + 2,7,10,13,16,19-Docosahexenoyl Coenzyme A → acetyl-CoA + H+ + NADH + 5,8,11,14,17-Eicosapentenoyl Coenzyme A in the mitochondria. Fatty Acid Beta Oxidation (C22:6->C20:5), Mitochondrial, encoded by ACADVL and HADHA and HADHB. PMID 20195903, 20490924, 17143551.
- CoA + FAD + H2O + NAD+ + 5,8,11,14,17-Eicosapentenoyl Coenzyme A → acetyl-CoA + FADH2 + H+ + NADH + 3,6,9,12,15-Octadecapentenoyl Coenzyme A in the mitochondria. Fatty Acid Beta Oxidation (C20:5->C18:5), Mitochondrial, encoded by ACADVL and HADHA and HADHB. PMID 20195903, 20490924, 17143551.
- 3,6,9,12,15-Octadecapentenoyl Coenzyme A → 2,6,9,12,15-Octadecapentenoyl Coenzyme A in the mitochondria. Isomerization (C18:5), Mitochondrial, encoded by ECI1. PMID 15351645.
- CoA + H2O + NAD+ + 2,6,9,12,15-Octadecapentenoyl Coenzyme A → acetyl-CoA + H+ + NADH + 4,7,10,13-Hexadecatetraenoyl Coenzyme A in the mitochondria. Fatty Acid Beta Oxidation (C18:5->C16:4), Mitochondrial, encoded by ACADVL and HADHA and HADHB. PMID 20195903, 20490924, 17143551.
- H2O + 5,8,11,14,17-Eicosapentenoyl Coenzyme A → CoA + H+ + 5,8,11,14,17-Eicosapentenoic Acid in the mitochondria. Hydrolysis of 5, 8, 11, 14, 17-Eicosapentenoylcoa to 5, 8, 11, 14, 17-Eicosapentenoic Acid (EC 3.1.2.2), encoded by ACOT7 or ACOT8 or ACOT13 or ACOT2. PMID 11755680.
- (15Z)-tetracosenoyl-CoA + CoA + H2O + NAD+ + O2 → acetyl-CoA + H+ + H2O2 + NADH + 13-Docosenoyl Coenzyme A in the peroxisome. Fatty Acid Beta Oxidation (C24:1->C22:1), Peroxisomal, encoded by ACAA1 and EHHADH and HSD17B4 and ACOX1. PMID 20626744.
- CoA + H2O + NAD+ + O2 + 13-Docosenoyl Coenzyme A → acetyl-CoA + H+ + H2O2 + NADH + 11-Eicosenoyl Coenzyme A in the peroxisome. Fatty Acid Beta Oxidation (C22:1->C20:1), Peroxisomal, encoded by ACAA1 and EHHADH and HSD17B4 and ACOX1. PMID 20626744.
- CoA + H2O + NAD+ + O2 + 11-Eicosenoyl Coenzyme A → acetyl-CoA + H+ + H2O2 + NADH + 9-Octadecenoyl Coenzyme A in the peroxisome. Fatty Acid Beta Xoidation (C20:1->C18:1), Peroxisomal, encoded by ACAA1 and EHHADH and HSD17B4 and ACOX1. PMID 20626744, 3821403.
- CoA + H2O + NAD+ + O2 + 9-Octadecenoyl Coenzyme A → acetyl-CoA + H+ + H2O2 + NADH + 7-Hexadecenoyl Coenzyme A in the peroxisome. Fatty Acid Beta Xoidation (C18:1->C16:1), Peroxisomal, encoded by ACAA1 and EHHADH and HSD17B4 and ACOX1. PMID 10709653, 11296696, 11330072, 16766224, 3821403.
- CoA + H2O + NAD+ + O2 + 7-Hexadecenoyl Coenzyme A → acetyl-CoA + H+ + H2O2 + NADH + 5-Tetradecenoyl Coenzyme A in the peroxisome. Fatty Acid Beta Xoidation (C16:1->C14:1), Peroxisomal, encoded by ACAA1 and EHHADH and HSD17B4 and ACOX1. PMID 10709653, 11296696, 11330072, 16766224.
- CoA + H2O + NAD+ + O2 + 5-Tetradecenoyl Coenzyme A → (3Z)-dodecenoyl-CoA + acetyl-CoA + H+ + H2O2 + NADH in the peroxisome. Fatty Acid Beta Xoidation (C14:1->C12:1), Peroxisomal, encoded by ACAA1 and EHHADH and HSD17B4 and ACOX1. PMID 10709653, 11296696, 11330072, 16766224.
- 3-methylcrotonyl-CoA + H2O → 3-Hydroxyisovaleryl Coenzyme A in the mitochondria. Fatty Acid Beta Oxidation (C5->C5Oh), Mitochondrial, no gene assigned. PMID 8582058.
- 3-Hydroxyisovaleryl Coenzyme A [mitochondria] ⇌ 3-Hydroxyisovaleryl Coenzyme A [cytosol]. Transport of 3-Hydroxyisovalerylcoa from Mitochondria into the Cytosol, encoded by DBI. PMID 20511713, 11859412, 16908521, 8001684.
- (6Z,9Z)-octadecadienoyl-CoA + CoA + FAD + H2O + NAD+ → acetyl-CoA + FADH2 + H+ + NADH + Trans7,10-Hexadecadienoyl Coenzyme A in the mitochondria. Fatty Acid Beta Oxidation Trans (C18:2->C16:2), Mitochondrial, encoded by ACADVL and HADHA and HADHB. PMID 20195903, 20490924, 17143551.
- FAD + H2O + Trans7,10-Hexadecadienoyl Coenzyme A → FADH2 + 3-Hydroxy Trans7,10-Hexadecadienoyl Coenzyme A in the mitochondria. Fatty Acid Beta Oxidation (C16:2->C16:2Oh), Mitochondrial, encoded by ACADVL and HADHA. PMID 21281499.
- 3-Hydroxy Trans7,10-Hexadecadienoyl Coenzyme A [mitochondria] ⇌ 3-Hydroxy Trans7,10-Hexadecadienoyl Coenzyme A [cytosol]. Transport of 3-Hydroxy Trans7, 10-Hexadecadienoylcoa from Mitochondria into Cytosol, encoded by DBI. PMID 20511713, 11859412, 16908521, 8001684.
- CoA + FAD + H2O + NAD+ + Trans7,10-Hexadecadienoyl Coenzyme A → acetyl-CoA + FADH2 + H+ + NADH + Trans5,8Tetradecadienoyl Coenzyme A in the mitochondria. Fatty Acid Beta Oxidation Trans (C16:2->C14:2), Mitochondrial, encoded by ACADVL and HADHA and HADHB. PMID 20195903, 20490924, 17143551.
- FAD + H2O + Trans5,8Tetradecadienoyl Coenzyme A → FADH2 + 3-Hydroxy Trans5,8Tetradecadienoyl Coenzyme A in the mitochondria. Fatty Acid Beta Oxidation (C14:2->C14:2Oh), Mitochondrial, encoded by ACADVL and HADHA. PMID 21281499.
- 3-Hydroxy Trans5,8Tetradecadienoyl Coenzyme A [mitochondria] ⇌ 3-Hydroxy Trans5,8Tetradecadienoyl Coenzyme A [cytosol]. Transport of 3-Hydroxytetradeca Dienoyl Coenzyme A from Mitochondria into Cytosol, encoded by DBI. PMID 20511713, 11859412, 16908521, 8001684.
- CoA + FAD + H2O + NAD+ + Trans5,8Tetradecadienoyl Coenzyme A → acetyl-CoA + FADH2 + H+ + NADH + Trans3,6Dodecadienoyl Coenzyme A in the mitochondria. Fatty Acid Beta Oxidation Trans (C14:2->C12:2), Mitochondrial, encoded by ACADVL and HADHA and HADHB. PMID 20195903, 20490924, 17143551.
- Trans3,6Dodecadienoyl Coenzyme A → Trans2,6Dodecadienoyl Coenzyme A in the mitochondria. Isomerization Trans (C12:2), Mitochondrial, encoded by ECI1. PMID 15351645.
- CoA + H2O + NAD+ + Trans2,6Dodecadienoyl Coenzyme A → acetyl-CoA + H+ + NADH + Trans4Decenoyl Coenzyme A in the mitochondria. Fatty Acid Beta Oxidation Trans (C12:2->C10:1), Mitochondrial, encoded by ECHS1 and HADH and ACAA2. PMID 20195903, 20490924, 17143551.
- FAD + Trans4Decenoyl Coenzyme A → FADH2 + Cis2Trans4Decadienoyl Coenzyme A in the mitochondria. Fatty Acid Beta Oxidation Trans (C10:1->C10:2), Mitochondrial, encoded by ACADM. PMID 15337167.
- H+ + NADPH + Cis2Trans4Decadienoyl Coenzyme A → NADP+ + trans-3-decenoyl-CoA in the mitochondria. Fatty Acid Beta Oxidation Trans (C10:2->C10:1), Mitochondrial, encoded by DECR1. PMID 7818482.
- H2O + Trans7,10-Hexadecadienoyl Coenzyme A → CoA + H+ + 7Z,10Z-Hexadecadienoic Acid in the mitochondria. Hydrolysis of Trans7, 10-Hexadecadienoylcoa to 7Z, 10Z-Hexadecadienoic Acid (EC 3.1.2.2), encoded by ACOT7 or ACOT8 or ACOT13 or ACOT2. PMID 11755680.
- glutaryl-CoA [mitochondria] ⇌ glutaryl-CoA [cytosol]. Transport of Glutaryl Coenzyme A from Mitochondria into Cytosol, encoded by DBI. PMID 20511713, 11859412, 16908521, 8001684.
- isovaleryl-CoA [mitochondria] → isovaleryl-CoA [cytosol]. Transport of Isovaleryl Coenzyme A from Mitochondria into Cytosol, encoded by DBI. PMID 20511713, 11859412, 16908521, 8001684.
- ATP [cytosol] + cis-vaccenic acid [extracellular] + CoA [cytosol] → AMP [cytosol] + PPi [cytosol] + 11-Octadecenoyl Coenzyme A [cytosol]. Uptake of Vaccenic Acid, encoded by SLC27A5 or SLC27A6 or SLC27A1 or SLC27A2 or SLC27A3 or SLC27A4. PMID 16868315, 17901542, 16357361, 17495600.
- 3-Hydroxy-Octadecenoyl Carnitine [cytosol] → 3-Hydroxy-Octadecenoyl Carnitine [extracellular]. Transport of 3-Hydroxy-Octadecenoyl Carnitine into Extra Cellular Space, no gene assigned. PMID 19720082. Closed in the default model.
- ATP + CoA + succinate → AMP + PPi + succinyl-CoA in the cytosol. Activation of Succinate, no gene assigned. PMID 16103133.
- tetradecenoylcarnitine(5) [cytosol] → tetradecenoylcarnitine(5) [extracellular]. Transport of Myristoyl Carnitine into Extra Cellular Space, no gene assigned. PMID 19720082. Closed in the default model.
- Tetradecenoyl Carnitine [cytosol] → Tetradecenoyl Carnitine [extracellular]. Transport of Tetradecenoyl Carnitine into Extra Cellular Space, no gene assigned. PMID 19720082. Closed in the default model.
- (11Z,14Z)-eicosadienoyl-CoA + H2O → CoA + H+ + Cis,Cis-11,14-Eicosadienoic Acid in the cytosol. Acylcoa Hydrolase, Cis, Cis-11, 14-Eicosadienoyl Coenzyme A (EC 3.1.2.2), no gene assigned.
- H2O + hexanoyl-CoA → CoA + H+ + Hexanoate (N-C6:0) in the cytosol. Acylcoa Hydrolase, Cytosolic (EC 3.1.2.2), no gene assigned. Closed in the default model.
- H2O + Tetradecadienoyl Coenzyme A → CoA + H+ + Cia-5,8, Tetradecadienoic Acid in the cytosol. Hydrolysis of Tetradecadienoyl Coenzyme A to Cis-5, 8-Tetradecadienoic Acid (EC 3.1.2.2), no gene assigned. Closed in the default model.
- H2O + Tetradecenoyl Coenzyme A (N-C14:1) → (9E)-tetradecenoic acid + CoA + H+ in the cytosol. Hydrolysis of Fatty Acyl Coenzyme A (14:1), encoded by ACOT1.
- H2O + hexanoyl-CoA → CoA + H+ + hexanoic acid in the cytosol. Formation of Hexanoic Acid, no gene assigned. PMID 8371066. Closed in the default model.
- H+ + hexanoic acid + NADPH + O2 → H2O + NADP+ + 5-Hydroxyhexanoic Acid in the cytosol. Formation of 5-Hydroxy-Hexanoate, no gene assigned. PMID 8371066. Closed in the default model.
- H+ + NADPH + O2 + octanoic acid → H2O + NADP+ + 7-Hydroxy-Octanoate in the cytosol. Formation of 7-Hydroxy-Octanoate, no gene assigned. PMID 8799296, 2094705. Closed in the default model.
- butyryl-CoA + CO2 → H+ + Ethylmalonyl Coenzyme A in the cytosol. Formation of Ethylmalonyl Coa, no gene assigned. PMID 500826, 8283379, 22133302, 8725270. Closed in the default model.
- H2O + Ethylmalonyl Coenzyme A → CoA + H+ + Ethylmalonic Acid in the cytosol. Formation of Ethylmalonic Acid, no gene assigned. PMID 500826, 8283379, 22133302, 8725270. Closed in the default model.
- Ethylmalonyl Coenzyme A → Methyl-Succinyl Coenzyme A in the cytosol. Formation of Methyl-Succinyl Coa (EC 1.1.1.27), no gene assigned. PMID 8799296, 2094705. Closed in the default model.
- H2O + Methyl-Succinyl Coenzyme A → CoA + H+ + Methyl-Succinate in the cytosol. Formation of Methyl-Succinate, no gene assigned. PMID 8799296, 2094705. Closed in the default model.
- FAD + heptadecanoyl-CoA → FADH2 + Trans-Delta-2-Heptadecanoyl Coenzyme A in the mitochondria. Dehydrogenation of Heptadecanoyl Coa (EC 1.3.8.8), encoded by ACADL.
- H2O + Trans-Delta-2-Heptadecanoyl Coenzyme A → CoA + H+ + Trans-Delta-2-Heptadecanoic Acid in the mitochondria. Hydrolysis of Heptadecenoyl Coa (EC 3.1.2.2), encoded by ACOT7 or ACOT8 or ACOT13 or ACOT2. PMID 11755680.
- H2O + trans,cis,cis-2,11,14-eicosatrienoyl-CoA → CoA + H+ + Trans,Cis,Cis-2,11,14-Eicosatrienoic Acid in the cytosol. Hydrolysis of Trans, Cis, Cis-2, 11, 14-Eicosatrienoyl Coenzyme A to Trans, Cis, Cis-2, 11, 14-Eicosatrienoic Acid (EC 3.1.2.2), encoded by ACOT7 or ACOT13 or ACOT11 or ACOT1. PMID 11755680. Closed in the default model.
- FADH2 + Electron Transfer Flavoprotein Oxidized → FAD + Electron Transfer Flavoprotein Reduced in the mitochondria. Electron Transfer Flavoprotein, encoded by ETFB and ETFA. PMID 3170610, 7601336.
- ubiquinone + Electron Transfer Flavoprotein Reduced → ubiquinol + Electron Transfer Flavoprotein Oxidized in the mitochondria. Electron Transfer Flavoprotein-Ubiquinone Oxidoreductase (EC 1.5.5.1), encoded by ETFDH. PMID 10444348, 12049629.
- H2O + phytanoyl-CoA → CoA + H+ + Phytanate in the peroxisome. Peroxisomal Acyl Coenzyme A Thioesterase, encoded by ACOT2. PMID 10944470.
- ATP + CoA + Phytanate → AMP + phytanoyl-CoA + PPi in the peroxisome. Fatty Acid Activation (C16Br), Peroxisomal, encoded by SLC27A2. PMID 11591435.
Boundary reactions, extracellular, both ways: Cis,Cis-11,14-Eicosadienoic Acid.